One subsystem of AGORA 1.03 Methanomassiliicoccus luminyensis B10, a genome-scale metabolic model of Methanomassiliicoccus luminyensis B10: 5 reactions and 5 genes.

- acetoacetate + ATP + CoA => Acetoacetyl-CoA + AMP + Diphosphate in the cytosol. Acetoacetyl Coenzyme A:Acetate Coa-Transferase (EC 6.2.1.16), encoded by g.223963.CDS.576 or (g.223963.CDS.576 and unknown gene).
- ATP + CoA + propionate => ADP + phosphate + Propanoyl-CoA in the cytosol. Acetate Coenzyme A Ligase (ADP-Forming) (EC 6.2.1.13), encoded by unknown gene and (g.223963.CDS.19 or g.223963.CDS.2093).
- (S)-methylmalonyl-CoA(5-) + pyruvate <=> Oxaloacetate + Propanoyl-CoA in the cytosol. S 2 Methyl 3 oxopropanoyl CoA pyruvate carboxyltransferase, encoded by g.223963.CDS.390.
- Malonyl-CoA + pyruvate <=> Acetyl-CoA + Oxaloacetate in the cytosol. Malonyl CoA pyruvate carboxytransferase, encoded by g.223963.CDS.390.
- CoA + 3-oxopropanoate + NADP+ <=> H+ + Malonyl-CoA + NADPH in the cytosol. 3-Oxopropanoate:NADP+ oxidoreductase (decarboxylating, CoA-acetylating), encoded by g.223963.CDS.291.

Genes: g.223963.CDS.576, g.223963.CDS.19, g.223963.CDS.2093, g.223963.CDS.390, g.223963.CDS.291

Subsystem: Propanoate metabolism